One subsystem of 2702.423 (emmamglass/bacterialvaginosis_interactions), a genome-scale metabolic model of Gardnerella vaginalis: 6 reactions and 11 genes.
The model file names no subsystems; reactions are grouped by the subsystem or pathway that their identifiers have in BiGG, VMH, KEGG or MetaCyc, so a group may be only a fragment of its pathway.
Gene identifiers with a prefix, such as cth:Cthe_0390, appear to be sequence matches in KEGG and can belong to other species.

reaction | equation | compartment | EC | gene rule | PMID
Hexokinase | ATP + D-Glucose <=> D-glucose-6-phosphate + ADP + H+ | cytosol | 2.7.1.1, 2.7.1.2 | cth:Cthe_0390 or tto:Thethe_01622 or gvg:HMPREF0421_20897 or art:Arth_0580 or gvg:HMPREF0421_20174 or pmo:Pmob_0855 | -
1D-myo-inositol-3-phosphate lyase (isomerizing) | 6-O-phosphonato-alpha-D-glucopyranose => Inositol 3-phosphate | cytosol | 5.5.1.4 | gvg:HMPREF0421_20264 | -
Myo-Inositol-1(Or 4)-Monophosphatase | H2O + Inositol 3-phosphate => Phosphate + L-Inositol | cytosol | 3.1.3.25 | gvg:HMPREF0421_20796 | -
Dttp:Alpha-D-Glucose-1-Phosphate Thymidylyltransferase | TTP + Glucose-1-phosphate <=> PPi + dTDPglucose | cytosol | 2.7.7.24 | gvg:HMPREF0421_20399 | -
Dtdp-Glucose 4,6-Dehydratase | dTDPglucose => H2O + dTDP-4-oxo-6-deoxy-D-glucose | cytosol | 4.2.1.46 | gvg:HMPREF0421_20401 | -
dTDP-4-dehydro-6-deoxy-D-glucose 3,5-epimerase | dTDP-4-oxo-6-deoxy-D-glucose <=> dTDP-4-oxo-L-rhamnose | cytosol | 5.1.3.13 | mhos:CXR34_13810 | -

Subsystem: Streptomycin biosynthesis